One subsystem of 1502.0 (lanl/friendlyNets), a genome-scale metabolic model of Clostridium perfringens: 7 reactions and 9 genes.
The model file names no subsystems; reactions are grouped by the subsystem or pathway that their identifiers have in BiGG, VMH, KEGG or MetaCyc, so a group may be only a fragment of its pathway.

- H2O + Maltose => 2 D-Glucose in the cytosol. maltose glucohydrolase (EC 3.2.1.20), encoded by WP_057230662.1 or WP_057232144.1.
- Maltose + Maltotetraose <=> D-Glucose + Maltopentaose in the cytosol. Amylomaltase (maltotetraose) (EC 2.4.1.25, 2.4.1.8, 3.2.1.20), encoded by WP_057232143.1.
- Phosphate + Maltose <=> beta-D-Glucose 1-phosphate + D-Glucose in the cytosol. Maltose:phosphate 1-beta-D-glucosyltransferase (EC 2.4.1.8), encoded by WP_057230330.1.
- Maltose + Maltopentaose <=> Maltohexaose + D-Glucose in the cytosol. Amylomaltase (maltopentaose) (EC 2.4.1.25, 2.4.1.8, 3.2.1.20), encoded by WP_057232143.1.
- Trehalose 6-phosphate + H2O <=> D-glucose-6-phosphate + D-Glucose in the cytosol. alpha,alpha-Trehalose-6-phosphate phosphoglucohydrolase (EC 3.2.1.122, 3.2.1.93), encoded by WP_057230793.1 or WP_236907209.1 or WP_236907167.1.
- Amylotriose + Maltose <=> D-Glucose + Maltotetraose in the cytosol. Amylomaltase (maltotriose) (EC 2.4.1.25, 2.4.1.8, 3.2.1.20), encoded by WP_057232143.1.
- ATP + Glucose-1-phosphate => ADPglucose + PPi in the cytosol. ATP:alpha-D-glucose-1-phosphate adenylyltransferase (EC 2.7.7.27), encoded by I6G60_RS01175 [WP_003470092.1] and WP_003479753.1.

Genes: WP_057230662.1, WP_057232144.1, WP_057232143.1, I6G60_RS01175, WP_003479753.1, WP_057230330.1, WP_057230793.1, WP_236907209.1, WP_236907167.1

Subsystem: Starch and sucrose metabolism